Model Exported from COBRA Toolbox (Ampholyt/ppa-yli-comparison): Valine Leucine and Isoleucine Metabolism
Organism: Yarrowia lipolytica CLIB122
25 reactions and 13 genes.

1. isoleucine transaminase mitochondrial, EC 2.6.1.42
   2_Oxoglutarate + L_Isoleucine <-> L_Glutamate + S 3 Methyl 2 oxopentanoate  (mitochondrion)
   Genes: COBRAProtein237 [YALI0D01265g]

2. leucine transaminase mitochondrial, EC 2.6.1.42, 2.6.1.6, 2.6.1.67
   2_Oxoglutarate + L_Leucine <-> L_Glutamate + 4 Methyl 2 oxopentanoate  (mitochondrion)
   Genes: COBRAProtein237 [YALI0D01265g]

3. Isoleucyl tRNA synthetase, EC 6.1.1.5
   ATP + L_Isoleucine + tRNA Ile -> AMP + Diphosphate + L Isoleucyl tRNA Ile  (cytoplasm)
   Genes: COBRAProtein184 [YALI0C10780g] and COBRAProtein2 [YALI0A00264g]

4. isoleucyl tRNA synthetase mitochondrial, EC 6.1.1.5
   ATP + L_Isoleucine + tRNA Ile -> AMP + Diphosphate + L Isoleucyl tRNA Ile  (mitochondrion)
   Genes: COBRAProtein184 [YALI0C10780g] and COBRAProtein2 [YALI0A00264g]

5. Leucyl tRNA synthetase, EC 6.1.1.4
   ATP + L_Leucine + tRNA Leu -> AMP + Diphosphate + L Leucyl tRNA Leu  (cytoplasm)
   Genes: COBRAProtein517 [YALI0F02299g] or COBRAProtein462 [YALI0E24607g]

6. leucyl tRNA synthetase mitochondrial, EC 6.1.1.4
   ATP + L_Leucine + tRNA Leu -> AMP + Diphosphate + L Leucyl tRNA Leu  (mitochondrion)
   Genes: COBRAProtein517 [YALI0F02299g] or COBRAProtein462 [YALI0E24607g]

7. 2 oxo 4 methyl 3 carboxypentanoate decarboxylation, EC 1.1.1.85
   H + 3 Carboxy 4 methyl 2 oxopentanoate -> CO2 + 4 Methyl 2 oxopentanoate  (mitochondrion)
   Genes: COBRAProtein237 [YALI0D01265g]

8. 2 aceto 2 hydroxybutanoate synthase mitochondrial, EC 2.2.1.6
   H + Pyruvate + 2_Oxobutanoate -> CO2 + S 2 Aceto 2 hydroxybutanoate  (mitochondrion)
   Genes: COBRAProtein183 [YALI0C09636g] and COBRAProtein151 [YALI0C00253g]

9. ketol acid reductoisomerase 2 Aceto 2 hydroxybutanoate mitochondrial, EC 1.1.1.86
   H + Nicotinamide adenine dinucleotide phosphate reduced + S 2 Aceto 2 hydroxybutanoate -> NADP+ + R 2 3 Dihydroxy 3 methylpentanoate  (mitochondrion)
   Genes: COBRAProtein243 [YALI0D03135g]

10. dihydroxy acid dehydratase 2 3 dihydroxy 3 methylpentanoate mitochondrial, EC 4.2.1.9
   R 2 3 Dihydroxy 3 methylpentanoate -> H2O + S 3 Methyl 2 oxopentanoate  (mitochondrion)
   Genes: COBRAProtein223 [YALI0C23408g]

11. acetolactate synthase mitochondrial, EC 2.2.1.6
   H + 2 Pyruvate -> CO2 + S 2 Acetolactate  (mitochondrion)
   Genes: COBRAProtein183 [YALI0C09636g] and COBRAProtein151 [YALI0C00253g]

12. acetohydroxy acid isomeroreductase mitochondrial, EC 1.1.1.383, 1.1.1.86
   H + Nicotinamide adenine dinucleotide phosphate reduced + S 2 Acetolactate -> NADP+ + R 2 3 Dihydroxy 3 methylbutanoate  (mitochondrion)
   Genes: COBRAProtein243 [YALI0D03135g]

13. dihydroxy acid dehydratase 2 3 dihydroxy 3 methylbutanoate mitochondrial, EC 4.2.1.9
   R 2 3 Dihydroxy 3 methylbutanoate -> H2O + 3 Methyl 2 oxobutanoate  (mitochondrion)
   Genes: COBRAProtein223 [YALI0C23408g]

14. 2 isopropylmalate synthase mitochondrial, EC 2.3.3.13
   H2O + Acetyl_CoA + 3 Methyl 2 oxobutanoate -> H + Coenzyme_A + 3 Carboxy 3 hydroxy 4 methylpentanoate  (mitochondrion)
   Genes: COBRAProtein83 [YALI0B07447g]

15. isoleucine transaminase, EC 2.6.1.42
   2_Oxoglutarate + L_Isoleucine <-> L_Glutamate + S 3 Methyl 2 oxopentanoate  (cytoplasm)
   Genes: COBRAProtein237 [YALI0D01265g]

16. leucine transaminase, EC 2.6.1.42, 2.6.1.6, 2.6.1.67
   2_Oxoglutarate + L_Leucine <-> L_Glutamate + 4 Methyl 2 oxopentanoate  (cytoplasm)
   Genes: COBRAProtein237 [YALI0D01265g]

17. valine transaminase, EC 2.6.1.42, 2.6.1.6
   2_Oxoglutarate + L_Valine <-> L_Glutamate + 3 Methyl 2 oxobutanoate  (cytoplasm)
   Genes: COBRAProtein237 [YALI0D01265g]

18. 2 isopropylmalate synthase, EC 2.3.3.13
   H2O + Acetyl_CoA + 3 Methyl 2 oxobutanoate -> H + Coenzyme_A + 3 Carboxy 3 hydroxy 4 methylpentanoate  (cytoplasm)
   Genes: COBRAProtein83 [YALI0B07447g]

19. 2 isopropylmalate hydratase, EC 4.2.1.33
   H2O + 2_Isopropylmaleate <-> 3 Carboxy 3 hydroxy 4 methylpentanoate  (cytoplasm)
   Genes: COBRAProtein59 [YALI0B01364g]

20. 3 isopropylmalate dehydrogenase, EC 1.1.1.85
   NAD+ + 3 Carboxy 2 hydroxy 4 methylpentanoate -> H + 3 Carboxy 4 methyl 2 oxopentanoate + Nicotinamide adenine dinucleotide reduced  (cytoplasm)

21. 2 Oxo 4 methyl 3 carboxypentanoate decarboxylation, EC 1.1.1.85
   H + 3 Carboxy 4 methyl 2 oxopentanoate -> CO2 + 4 Methyl 2 oxopentanoate  (cytoplasm)
   Genes: COBRAProtein237 [YALI0D01265g]

22. 3 isopropylmalate dehydratase, EC 4.2.1.33
   3 Carboxy 2 hydroxy 4 methylpentanoate <-> H2O + 2_Isopropylmaleate  (cytoplasm)
   Genes: COBRAProtein59 [YALI0B01364g]

23. Valyl tRNA synthetase, EC 6.1.1.9
   ATP + L_Valine + tRNA Val -> AMP + Diphosphate + L Valyl tRNA Val  (cytoplasm)
   Genes: COBRAProtein592 [YALI0F20218g]

24. valyl tRNA synthetase mitochondrial, EC 6.1.1.9
   ATP + tRNA Val + L_Valine -> AMP + Diphosphate + L Valyl tRNA Val  (mitochondrion)
   Genes: COBRAProtein592 [YALI0F20218g]

25. Acetyl-CoA:acetoacetyl-CoA transferase, EC 2.8.3.8, 2.8.3.9
   Acetyl_CoA + Acetoacetate -> Acetate + Acetoacetyl_CoA  (cytoplasm)
   Genes: COBRAProtein1 [YALI00F26587g]